Histidine metabolism in Streptococcus agalactiae CNCTC 10/84
Subsystem of 1427374.3 (emmamglass/Bacterial_Pathogens_GENRE_Database), a genome-scale metabolic model of Streptococcus agalactiae CNCTC 10/84. It holds 3 reactions and 3 genes.
The model file names no subsystems; reactions are grouped by the subsystem or pathway that their identifiers have in BiGG, VMH, KEGG or MetaCyc, so a group may be only a fragment of its pathway.
The model names genes by KEGG entries, such as san:gbs1289. These are probably homologs, not this organism's own genes.

reaction | equation | compartment | EC | gene rule | PMID
rxn30698_c: HISTIDPHOS-RXN | L-histidinol-phosphate + H2O -> L-Histidinol + Phosphate | cytosol | 3.1.3.15 | san:gbs1289 or sagm:BSA_12960 | -
rxn19830_c: GLUTAMIDOTRANS-RXN | phosphoribulosylformimino-AICAR-phosphate + L-Glutamine -> D-erythro-imidazol-glycerol-phosphate + AICAR + L-Glutamate + H+ | cytosol | 2.4.2.-, 4.1.3.-, 4.3.2.10 | rsy:RSUY_05230 | -
rxn00866_c: L-Histidine Carboxy-Lyase (Histamine-Forming) | H+ + L-Histidine -> Histamine + CO2 | cytosol | 4.1.1.22, 4.1.1.28 | - | -

Genes: san:gbs1289, sagm:BSA_12960, rsy:RSUY_05230